Cardiolipin Biosynthesis CL(i-12:0/18:2(9Z,11Z)/19:0/22:0) (SMP0323938)

Organism: Mus musculus
Category: Metabolite Pathway / Metabolic

Summary
Cardiolipin (CL) is an important component of the inner mitochondrial membrane where it constitutes about 20% of the total lipid composition. It is essential for the optimal function of numerous enzymes that are involved in mitochondrial energy metabolism (Wikipedia). Cardiolipin biosynthesis occurs mainly in the mitochondria, but there also exists an alternative synthesis route for CDP-diacylglycerol that takes place in the endoplasmic reticulum. This second route may supplement this pathway. All membrane-localized enzymes are coloured dark green in the image. First, dihydroxyacetone phosphate (or glycerone phosphate) from glycolysis is used by the cytosolic enzyme glycerol-3-phosphate dehydrogenase [NAD(+)] to synthesize sn-glycerol 3-phosphate. Second, the mitochondrial outer membrane enzyme glycerol-3-phosphate acyltransferase esterifies an acyl-group to the sn-1 position of sn-glycerol 3-phosphate to form 1-acyl-sn-glycerol 3-phosphate (lysophosphatidic acid or LPA). Third, the enzyme 1-acyl-sn-glycerol-3-phosphate acyltransferase converts LPA into phosphatidic acid (PA or 1,2-diacyl-sn-glycerol 3-phosphate) by esterifying an acyl-group to the sn-2 position of the glycerol backbone. PA is then transferred to the inner mitochondrial membrane to continue cardiolipin synthesis. Fourth, magnesium-dependent phosphatidate cytidylyltransferase catalyzes the conversion of PA into CDP-diacylglycerol. Fifth, CDP-diacylglycerol--glycerol-3-phosphate 3-phosphatidyltransferase synthesizes phosphatidylglycerophosphate (PGP). Sixth, phosphatidylglycerophosphatase and protein-tyrosine phosphatase dephosphorylates PGP to form phosphatidylglycerol (PG). Last, cardiolipin synthase catalyzes the synthesis of cardiolipin by transferring a phosphatidyl group from a second CDP-diacylglycerol to PG. It requires a divalent metal cation cofactor.

References
PMID 3027100, PMID 3755721, PMID 3015943, PMID 1721057, PMID 16682971, PMID 16141072